A KEGG organism pathway
Organism: Idiomarina sp. PL1-037 (Prokaryotes > Bacteria > other Gammaproteobacteria > Idiomarina)
Projected from a reference pathway through KEGG orthologs, so not all of it need apply to this organism.

## Reaction sequence 1 (genes listed for only part of it)
(1) Palmitoyl-CoA => trans-Hexadec-2-enoyl-CoA. Palmitoyl-CoA + FAD <=> trans-Hexadec-2-enoyl-CoA + FADH2 (R01279, EC 1.3.8.7, 1.3.99.-). Catalysed by acyl-CoA dehydrogenase: U0358_07890; acyl-CoA dehydrogenase: U0358_05345, fadE (U0358_08520).
(2) trans-Hexadec-2-enoyl-CoA <=> (S)-3-Hydroxyhexadecanoyl-CoA. (S)-3-Hydroxyhexadecanoyl-CoA <=> trans-Hexadec-2-enoyl-CoA + H2O (R04738, EC 4.2.1.17). Catalysed by 3-hydroxyacyl-CoA dehydrogenase / enoyl-CoA hydratase / 3-hydroxybutyryl-CoA epimerase: fadJ (U0358_04930); 3-hydroxyacyl-CoA dehydrogenase / enoyl-CoA hydratase / 3-hydroxybutyryl-CoA epimerase / enoyl-CoA isomerase: fadB (U0358_00370).
(3) (S)-3-Hydroxyhexadecanoyl-CoA <=> 3-Oxopalmitoyl-CoA. (S)-3-Hydroxyhexadecanoyl-CoA + NAD+ <=> 3-Oxopalmitoyl-CoA + NADH + H+ (R04737, EC 1.1.1.35). Catalysed by 3-hydroxyacyl-CoA dehydrogenase / enoyl-CoA hydratase / 3-hydroxybutyryl-CoA epimerase: fadJ; 3-hydroxyacyl-CoA dehydrogenase / enoyl-CoA hydratase / 3-hydroxybutyryl-CoA epimerase / enoyl-CoA isomerase: fadB.
(4) 3-Oxopalmitoyl-CoA <=> Tetradecanoyl-CoA + Acetyl-CoA. Tetradecanoyl-CoA + Acetyl-CoA <=> CoA + 3-Oxopalmitoyl-CoA (R03991, EC 2.3.1.16). Catalysed by acetyl-CoA acyltransferase: fadA (U0358_00365), fadI (U0358_04925).
(5) Tetradecanoyl-CoA => trans-Tetradec-2-enoyl-CoA. Tetradecanoyl-CoA + FAD <=> trans-Tetradec-2-enoyl-CoA + FADH2 (R03990, EC 1.3.8.7, 1.3.99.-). Catalysed by acyl-CoA dehydrogenase: U0358_07890; acyl-CoA dehydrogenase: U0358_05345, fadE.
(6) trans-Tetradec-2-enoyl-CoA <=> (S)-3-Hydroxytetradecanoyl-CoA. (S)-3-Hydroxytetradecanoyl-CoA <=> trans-Tetradec-2-enoyl-CoA + H2O (R04740, EC 4.2.1.17). Catalysed by 3-hydroxyacyl-CoA dehydrogenase / enoyl-CoA hydratase / 3-hydroxybutyryl-CoA epimerase: fadJ; 3-hydroxyacyl-CoA dehydrogenase / enoyl-CoA hydratase / 3-hydroxybutyryl-CoA epimerase / enoyl-CoA isomerase: fadB.
(7) (S)-3-Hydroxytetradecanoyl-CoA <=> 3-Oxotetradecanoyl-CoA. (S)-3-Hydroxytetradecanoyl-CoA + NAD+ <=> 3-Oxotetradecanoyl-CoA + NADH (R04739, EC 1.1.1.35). Catalysed by 3-hydroxyacyl-CoA dehydrogenase / enoyl-CoA hydratase / 3-hydroxybutyryl-CoA epimerase: fadJ; 3-hydroxyacyl-CoA dehydrogenase / enoyl-CoA hydratase / 3-hydroxybutyryl-CoA epimerase / enoyl-CoA isomerase: fadB.
(8) 3-Oxotetradecanoyl-CoA <=> Lauroyl-CoA + Acetyl-CoA. Lauroyl-CoA + Acetyl-CoA <=> CoA + 3-Oxotetradecanoyl-CoA (R03858, EC 2.3.1.16). Catalysed by acetyl-CoA acyltransferase: fadA, fadI.
(9) Lauroyl-CoA => 2-trans-Dodecenoyl-CoA. Lauroyl-CoA + FAD <=> 2-trans-Dodecenoyl-CoA + FADH2 (R03857, EC 1.3.8.7, 1.3.99.-). Catalysed by acyl-CoA dehydrogenase: U0358_07890; acyl-CoA dehydrogenase: U0358_05345, fadE.
(10) 2-trans-Dodecenoyl-CoA <=> (S)-3-Hydroxydodecanoyl-CoA. (S)-3-Hydroxydodecanoyl-CoA <=> 2-trans-Dodecenoyl-CoA + H2O (R04170, EC 4.2.1.17). Catalysed by 3-hydroxyacyl-CoA dehydrogenase / enoyl-CoA hydratase / 3-hydroxybutyryl-CoA epimerase: fadJ; 3-hydroxyacyl-CoA dehydrogenase / enoyl-CoA hydratase / 3-hydroxybutyryl-CoA epimerase / enoyl-CoA isomerase: fadB.
(11) (S)-3-Hydroxydodecanoyl-CoA <=> 3-Oxododecanoyl-CoA. (S)-3-Hydroxydodecanoyl-CoA + NAD+ <=> 3-Oxododecanoyl-CoA + NADH + H+ (R04741, EC 1.1.1.35). Catalysed by 3-hydroxyacyl-CoA dehydrogenase / enoyl-CoA hydratase / 3-hydroxybutyryl-CoA epimerase: fadJ; 3-hydroxyacyl-CoA dehydrogenase / enoyl-CoA hydratase / 3-hydroxybutyryl-CoA epimerase / enoyl-CoA isomerase: fadB.
(12) 3-Oxododecanoyl-CoA <=> Decanoyl-CoA + Acetyl-CoA. Decanoyl-CoA + Acetyl-CoA <=> CoA + 3-Oxododecanoyl-CoA (R04742, EC 2.3.1.16). Catalysed by acetyl-CoA acyltransferase: fadA, fadI.
(13) Decanoyl-CoA => trans-Dec-2-enoyl-CoA. Decanoyl-CoA + FAD <=> trans-Dec-2-enoyl-CoA + FADH2 (R04754, EC 1.3.8.7, 1.3.99.-). Catalysed by acyl-CoA dehydrogenase: U0358_07890; acyl-CoA dehydrogenase: U0358_05345, fadE.
(14) trans-Dec-2-enoyl-CoA <=> (S)-Hydroxydecanoyl-CoA. (S)-Hydroxydecanoyl-CoA <=> trans-Dec-2-enoyl-CoA + H2O (R04744, EC 4.2.1.17). Catalysed by 3-hydroxyacyl-CoA dehydrogenase / enoyl-CoA hydratase / 3-hydroxybutyryl-CoA epimerase: fadJ; 3-hydroxyacyl-CoA dehydrogenase / enoyl-CoA hydratase / 3-hydroxybutyryl-CoA epimerase / enoyl-CoA isomerase: fadB.
(15) (S)-Hydroxydecanoyl-CoA <=> 3-Oxodecanoyl-CoA. Reaction R04743. No gene is listed for this step.
(16) 3-Oxodecanoyl-CoA <=> Octanoyl-CoA + Acetyl-CoA. Octanoyl-CoA + Acetyl-CoA <=> CoA + 3-Oxodecanoyl-CoA (R03778, EC 2.3.1.16). Catalysed by acetyl-CoA acyltransferase: fadA, fadI.
(17) Octanoyl-CoA => trans-Oct-2-enoyl-CoA. Octanoyl-CoA + FAD <=> trans-Oct-2-enoyl-CoA + FADH2 (R03777, EC 1.3.8.7, 1.3.99.-). Catalysed by acyl-CoA dehydrogenase: U0358_07890; acyl-CoA dehydrogenase: U0358_05345, fadE.
(18) trans-Oct-2-enoyl-CoA <=> (S)-3-Hydroxyoctanoyl-CoA. (S)-3-Hydroxyoctanoyl-CoA <=> trans-Oct-2-enoyl-CoA + H2O (R04746, EC 4.2.1.17). Catalysed by 3-hydroxyacyl-CoA dehydrogenase / enoyl-CoA hydratase / 3-hydroxybutyryl-CoA epimerase: fadJ; 3-hydroxyacyl-CoA dehydrogenase / enoyl-CoA hydratase / 3-hydroxybutyryl-CoA epimerase / enoyl-CoA isomerase: fadB.
(19) (S)-3-Hydroxyoctanoyl-CoA <=> 3-Oxooctanoyl-CoA. (S)-3-Hydroxyoctanoyl-CoA + NAD+ <=> 3-Oxooctanoyl-CoA + NADH + H+ (R04745, EC 1.1.1.35). Catalysed by 3-hydroxyacyl-CoA dehydrogenase / enoyl-CoA hydratase / 3-hydroxybutyryl-CoA epimerase: fadJ; 3-hydroxyacyl-CoA dehydrogenase / enoyl-CoA hydratase / 3-hydroxybutyryl-CoA epimerase / enoyl-CoA isomerase: fadB.
(20) 3-Oxooctanoyl-CoA <=> Hexanoyl-CoA + Acetyl-CoA. Hexanoyl-CoA + Acetyl-CoA <=> CoA + 3-Oxooctanoyl-CoA (R04747, EC 2.3.1.16). Catalysed by acetyl-CoA acyltransferase: fadA, fadI.
(21) Hexanoyl-CoA => trans-Hex-2-enoyl-CoA. Hexanoyl-CoA + FAD <=> trans-Hex-2-enoyl-CoA + FADH2 (R04751, EC 1.3.8.7, 1.3.99.-). Catalysed by acyl-CoA dehydrogenase: U0358_07890; acyl-CoA dehydrogenase: U0358_05345, fadE.
(22) trans-Hex-2-enoyl-CoA <=> (S)-Hydroxyhexanoyl-CoA. (S)-Hydroxyhexanoyl-CoA <=> trans-Hex-2-enoyl-CoA + H2O (R04749, EC 4.2.1.17). Catalysed by 3-hydroxyacyl-CoA dehydrogenase / enoyl-CoA hydratase / 3-hydroxybutyryl-CoA epimerase: fadJ; 3-hydroxyacyl-CoA dehydrogenase / enoyl-CoA hydratase / 3-hydroxybutyryl-CoA epimerase / enoyl-CoA isomerase: fadB.
(23) (S)-Hydroxyhexanoyl-CoA <=> 3-Oxohexanoyl-CoA. (S)-Hydroxyhexanoyl-CoA + NAD+ <=> 3-Oxohexanoyl-CoA + NADH + H+ (R04748, EC 1.1.1.35). Catalysed by 3-hydroxyacyl-CoA dehydrogenase / enoyl-CoA hydratase / 3-hydroxybutyryl-CoA epimerase: fadJ; 3-hydroxyacyl-CoA dehydrogenase / enoyl-CoA hydratase / 3-hydroxybutyryl-CoA epimerase / enoyl-CoA isomerase: fadB.
(24) 3-Oxohexanoyl-CoA <=> Butanoyl-CoA + Acetyl-CoA. Acetyl-CoA + Butanoyl-CoA <=> CoA + 3-Oxohexanoyl-CoA (R01177, EC 2.3.1.16, 2.3.1.9). Catalysed by acetyl-CoA C-acetyltransferase: U0358_05565; acetyl-CoA acyltransferase: fadA, fadI.
(25) Butanoyl-CoA => Crotonoyl-CoA. Butanoyl-CoA + FAD <=> FADH2 + Crotonoyl-CoA (R01175, EC 1.3.8.7, 1.3.99.-). Catalysed by acyl-CoA dehydrogenase: U0358_07890; acyl-CoA dehydrogenase: U0358_05345, fadE.
(26) Crotonoyl-CoA <=> (S)-3-Hydroxybutanoyl-CoA. (S)-3-Hydroxybutanoyl-CoA <=> Crotonoyl-CoA + H2O (R03026, EC 4.2.1.17). Catalysed by 3-hydroxyacyl-CoA dehydrogenase / enoyl-CoA hydratase / 3-hydroxybutyryl-CoA epimerase: fadJ; 3-hydroxyacyl-CoA dehydrogenase / enoyl-CoA hydratase / 3-hydroxybutyryl-CoA epimerase / enoyl-CoA isomerase: fadB.
(27) (S)-3-Hydroxybutanoyl-CoA <=> Acetoacetyl-CoA. (S)-3-Hydroxybutanoyl-CoA + NAD+ <=> Acetoacetyl-CoA + NADH + H+ (R01975, EC 1.1.1.35). Catalysed by 3-hydroxyacyl-CoA dehydrogenase / enoyl-CoA hydratase / 3-hydroxybutyryl-CoA epimerase: fadJ; 3-hydroxyacyl-CoA dehydrogenase / enoyl-CoA hydratase / 3-hydroxybutyryl-CoA epimerase / enoyl-CoA isomerase: fadB.
(28) Acetoacetyl-CoA <=> Acetyl-CoA. 2 Acetyl-CoA <=> CoA + Acetoacetyl-CoA (R00238, EC 2.3.1.16, 2.3.1.9). Catalysed by acetyl-CoA C-acetyltransferase: U0358_05565; acetyl-CoA acyltransferase: fadA, fadI.

## Further reactions
* Hexadecanoic acid <=> Palmitoyl-CoA. ATP + Hexadecanoic acid + CoA <=> AMP + Palmitoyl-CoA + Diphosphate (R01280, EC 6.2.1.3). Catalysed by long-chain-fatty-acid---CoA ligase: fadD (U0358_09360).
* (S)-3-Hydroxybutanoyl-CoA <=> (R)-3-Hydroxybutanoyl-CoA (R03276, EC 5.1.2.3). Catalysed by 3-hydroxyacyl-CoA dehydrogenase / enoyl-CoA hydratase / 3-hydroxybutyryl-CoA epimerase: fadJ; 3-hydroxyacyl-CoA dehydrogenase / enoyl-CoA hydratase / 3-hydroxybutyryl-CoA epimerase / enoyl-CoA isomerase: fadB.
* Glutaryl-CoA => Crotonoyl-CoA. Glutaryl-CoA + FAD <=> FADH2 + Crotonoyl-CoA + CO2 (R02487, EC 1.3.8.6). Catalysed by glutaryl-CoA dehydrogenase: U0358_01015.
* cis,cis-3,6-Dodecadienoyl-CoA <=> trans,cis-Lauro-2,6-dienoyl-CoA (R04756, EC 5.3.3.8). Catalysed by 3-hydroxyacyl-CoA dehydrogenase / enoyl-CoA hydratase / 3-hydroxybutyryl-CoA epimerase / enoyl-CoA isomerase: fadB.
* Primary alcohol <=> Aldehyde. Primary alcohol + NAD+ <=> Aldehyde + NADH + H+ (R00623, EC 1.1.1.1). Catalysed by S-(hydroxymethyl)glutathione dehydrogenase / alcohol dehydrogenase: U0358_09100; alcohol dehydrogenase: yiaY (U0358_05935).
* Aldehyde <=> Fatty acid. Aldehyde + NAD+ + H2O <=> Fatty acid + NADH + H+ (R00631, EC 1.2.1.3). Catalysed by aldehyde dehydrogenase (NAD+): U0358_10215.

The pathway described above: Fatty acid degradation - Idiomarina sp. PL1-037
KEGG pathway idp00071
Class: Metabolism > Lipid metabolism

## Modules complete in this genome
* beta-Oxidation, acyl-CoA synthesis (M00086)
* beta-Oxidation (M00087)
